Thiamine metabolism in Clostridium clostridioforme 2 1 49FAA
Subsystem of AGORA2 Clostridium clostridioforme 2 1 49FAA, a genome-scale metabolic model of Clostridium clostridioforme 2 1 49FAA, version 2.01. It holds 13 reactions and 21 genes.

- 5-amino-1-(5-phospho-D-ribosyl)imidazole + H2O => 4-Amino-5-hydroxymethyl-2-methylpyrimidine + glycolaldehyde + 0.5 O2 + phosphate in the cytosol. 4-amino-5-hydroxymethyl-2-methylpyrimidine synthetase, encoded by HMPREF9467_RS17180.
- 4-Amino-5-hydroxymethyl-2-methylpyrimidine + ATP => 4-Amino-2-methyl-5-phosphomethylpyrimidine + ADP + H+ in the cytosol. hydroxymethylpyrimidine kinase (ATP) (EC 2.7.1.49), encoded by HMPREF9467_RS10915.
- 4-Amino-2-methyl-5-phosphomethylpyrimidine + ATP => 2-Methyl-4-amino-5-hydroxymethylpyrimidine diphosphate + ADP in the cytosol. phosphomethylpyrimidine kinase (EC 2.7.4.7), encoded by 742735.4.2253_18.peg.
- 2-Methyl-4-amino-5-hydroxymethylpyrimidine diphosphate + 4-Methyl-5-(2-phosphoethyl)-thiazole + H+ => Diphosphate + Thiamin monophosphate in the cytosol. thiamine-phosphate diphosphorylase (EC 2.5.1.3), encoded by HMPREF9467_RS07360.
- 2-Methyl-4-amino-5-hydroxymethylpyrimidine diphosphate + 4-Methyl-5-[2-(phosphonooxy)ethyl]-1,3-thiazole-2-carboxylate + 2 H+ <=> CO2 + Diphosphate + Thiamin monophosphate in the cytosol. Thiamine-phosphate diphosphorylase, encoded by 742735.4.1482_5.peg.
- 5-amino-1-(5-phospho-D-ribosyl)imidazole + H2O + NAD+ => 4-Amino-2-methyl-5-phosphomethylpyrimidine + 2 Formate + 3 H+ + NADH in the cytosol. 4-amino-2-methyl-5-phosphomethylpyrimidine synthetase, no gene assigned.
- 5-amino-1-(5-phospho-D-ribosyl)imidazole + S-Adenosyl-L-methionine => 4-Amino-2-methyl-5-phosphomethylpyrimidine + carbon monoxide + 5-Deoxyadenosine + Formate + 2 H+ + L-methionine in the cytosol. 4-amino-2-methyl-5-phosphomethylpyrimidine synthetase, encoded by 742735.4.3579_16.peg.
- Adenylyl-[ThiS protein] + S-sulfanylcysteine-[IscS protein] + NADPH <=> AMP + HS-[IscS protein] + NADP+ + Thiocarboxy-[ThiS protein] in the cytosol. tRNA uracil 4-sulfurtransferase, encoded by 742735.4.2217_20.peg.
- H2O + thiamine(1+) triphosphate(4-) => H+ + phosphate + Thiamine diphosphate in the cytosol. Thiamine-Triphosphatase (EC 3.6.1.28), encoded by WP_002583533.1.
- ATP + L-cysteine + 1-deoxy-D-xylulose 5-phosphate + L-tyrosine => 4-Hydroxy-benzyl alcohol + 4-Methyl-5-(2-phosphoethyl)-thiazole + L-alanine + AMP + CO2 + H2O + H+ + Diphosphate in the cytosol. thiazole phosphate synthesis, encoded by unknown genes and (WP_002586218.1 or HMPREF9467_RS21835 or HMPREF9467_RS22790 or WP_002584565.1 or HMPREF9467_RS10740 or HMPREF9467_RS04710) and unknown gene.
- ATP + Thiamin => AMP + H+ + Thiamine diphosphate in the cytosol. Thiamin Pyrophosphokinase (Ec 2.7.6.2), encoded by HMPREF9467_RS06475.
- H2O + Thiamin => 4-Amino-5-hydroxymethyl-2-methylpyrimidine + 4-Methyl-5-(2-hydroxyethyl)-thiazole + H+ in the cytosol. thiaminase (EC 3.5.99.2), encoded by WP_002585420.1 or HMPREF9467_RS06780 or WP_002584502.1 or HMPREF9467_RS22170.
- 4-Methyl-5-(2-hydroxyethyl)-thiazole + ATP => 4-Methyl-5-(2-phosphoethyl)-thiazole + ADP + H+ in the cytosol. hydroxyethylthiazole kinase (EC 2.7.1.50), encoded by WP_002585579.1 or HMPREF9467_RS07355.